Metabolic pathways - Salmonella enterica subsp. enterica serovar Enteritidis EC20090193 (part 2 of 10)
KEGG pathway seno01100
Organism: Salmonella enterica subsp. enterica serovar Enteritidis EC20090193 (Prokaryotes > Bacteria > Enterobacteria > Salmonella)
Derived from the reference map by orthology, which does not show that the pathway is active here.

[Citrate cycle (TCA cycle, Krebs cycle) (module M00009, complete in this genome)]
2) Citrate <=> Isocitrate. Citrate <=> cis-Aconitate + H2O (R01325, EC 4.2.1.3). Catalysed by aconitate hydratase: AU37_06800; aconitate hydratase 2 / 2-methylisocitrate dehydratase: AU37_00805. Then: Isocitrate <=> cis-Aconitate + H2O (R01900, EC 4.2.1.3). Catalysed by aconitate hydratase: AU37_06800; aconitate hydratase 2 / 2-methylisocitrate dehydratase: AU37_00805. Alternatively: Citrate <=> Isocitrate (R01324, EC 4.2.1.3). Catalysed by aconitate hydratase: AU37_06800; aconitate hydratase 2 / 2-methylisocitrate dehydratase: AU37_00805.
3) Isocitrate <=> 2-Oxoglutarate. Isocitrate + NADP+ <=> Oxalosuccinate + NADPH + H+ (R01899, EC 1.1.1.42). Catalysed by isocitrate dehydrogenase: AU37_09385. Then: Oxalosuccinate <=> 2-Oxoglutarate + CO2 (R00268, EC 1.1.1.42). Catalysed by isocitrate dehydrogenase: AU37_09385. Alternatively: Isocitrate + NADP+ <=> 2-Oxoglutarate + CO2 + NADPH + H+ (R00267, EC 1.1.1.42). Catalysed by isocitrate dehydrogenase: AU37_09385.
4) 2-Oxoglutarate + Enzyme N6-(lipoyl)lysine => [Dihydrolipoyllysine-residue succinyltransferase] S-succinyldihydrolipoyllysine. 2-Oxoglutarate + Thiamin diphosphate <=> 3-Carboxy-1-hydroxypropyl-ThPP + CO2 (R00621, EC 1.2.4.2). Catalysed by 2-oxoglutarate dehydrogenase E1 component: AU37_03530. Then: 3-Carboxy-1-hydroxypropyl-ThPP + Enzyme N6-(lipoyl)lysine <=> [Dihydrolipoyllysine-residue succinyltransferase] S-succinyldihydrolipoyllysine + Thiamin diphosphate (R03316, EC 1.2.4.2). Catalysed by 2-oxoglutarate dehydrogenase E1 component: AU37_03530. Alternatively: 2-Oxoglutarate + Enzyme N6-(lipoyl)lysine <=> [Dihydrolipoyllysine-residue succinyltransferase] S-succinyldihydrolipoyllysine + CO2 (R01700, EC 1.2.4.2). Catalysed by 2-oxoglutarate dehydrogenase E1 component: AU37_03530.
5) [Dihydrolipoyllysine-residue succinyltransferase] S-succinyldihydrolipoyllysine => Succinyl-CoA + Enzyme N6-(dihydrolipoyl)lysine. Succinyl-CoA + Enzyme N6-(dihydrolipoyl)lysine <=> CoA + [Dihydrolipoyllysine-residue succinyltransferase] S-succinyldihydrolipoyllysine (R02570, EC 2.3.1.61). Catalysed by 2-oxoglutarate dehydrogenase E2 component (dihydrolipoamide succinyltransferase): AU37_03535.
6) Enzyme N6-(dihydrolipoyl)lysine <=> Enzyme N6-(lipoyl)lysine. Enzyme N6-(dihydrolipoyl)lysine + NAD+ <=> Enzyme N6-(lipoyl)lysine + NADH + H+ (R07618, EC 1.8.1.4). Catalysed by dihydrolipoyl dehydrogenase: AU37_00780.
7) Succinyl-CoA <=> Succinate. ATP + Succinate + CoA <=> ADP + Orthophosphate + Succinyl-CoA (R00405, EC 6.2.1.5). Catalysed by succinyl-CoA synthetase alpha subunit: AU37_03545; succinyl-CoA synthetase beta subunit: sucC (AU37_03540).
8) Succinate <=> Fumarate. Quinone + Succinate <=> Hydroquinone + Fumarate (R02164, EC 1.3.5.1). Catalysed by succinate dehydrogenase flavoprotein subunit: sdhA (AU37_03520); succinate dehydrogenase iron-sulfur subunit: sdhB (AU37_03525); succinate dehydrogenase cytochrome b subunit: sdhC (AU37_03510); succinate dehydrogenase membrane anchor subunit: sdhD (AU37_03515); succinate dehydrogenase flavoprotein subunit: AU37_21255; succinate dehydrogenase iron-sulfur subunit: AU37_21250; succinate dehydrogenase subunit C: AU37_21245; succinate dehydrogenase subunit D: AU37_21240.
9) Fumarate <=> (S)-Malate. (S)-Malate <=> Fumarate + H2O (R01082, EC 4.2.1.2). Catalysed by fumarate hydratase D: AU37_08590; fumarate hydratase, class I: AU37_08180, AU37_21055; fumarate hydratase subunit alpha: AU37_03670; fumarate hydratase subunit beta: AU37_03665; fumarate hydratase, class II: fumC (AU37_08175).
10) (S)-Malate <=> Oxaloacetate. (S)-Malate + NAD+ <=> Oxaloacetate + NADH + H+ (R00342, EC 1.1.1.37). Catalysed by malate dehydrogenase: AU37_16465.

[Valine/isoleucine biosynthesis, pyruvate => valine / 2-oxobutanoate => isoleucine (module M00019, complete in this genome)]
1) Pyruvate <=> (S)-2-Acetolactate. (S)-2-Acetolactate + CO2 <=> 2 Pyruvate (R00226, EC 2.2.1.6). Catalysed by acetolactate synthase I/II/III large subunit: AU37_00580, AU37_18630, AU37_19130; acetolactate synthase I/III small subunit: ilvH (AU37_00585), AU37_18625; acetolactate synthase II small subunit: ilvM (AU37_19135).
2) (S)-2-Acetolactate <=> 3-Hydroxy-3-methyl-2-oxobutanoic acid (R05071, EC 1.1.1.86). Catalysed by ketol-acid reductoisomerase: AU37_19170.
3) 3-Hydroxy-3-methyl-2-oxobutanoic acid => (R)-2,3-Dihydroxy-3-methylbutanoate. (R)-2,3-Dihydroxy-3-methylbutanoate + NADP+ <=> 3-Hydroxy-3-methyl-2-oxobutanoic acid + NADPH + H+ (R04440, EC 1.1.1.86). Catalysed by ketol-acid reductoisomerase: AU37_19170.
Alternative to steps 2-3: (S)-2-Acetolactate => (R)-2,3-Dihydroxy-3-methylbutanoate. (R)-2,3-Dihydroxy-3-methylbutanoate + NADP+ <=> (S)-2-Acetolactate + NADPH + H+ (R04439, EC 1.1.1.86). Catalysed by ketol-acid reductoisomerase: AU37_19170.
4) (R)-2,3-Dihydroxy-3-methylbutanoate <=> 3-Methyl-2-oxobutanoic acid. (R)-2,3-Dihydroxy-3-methylbutanoate <=> 3-Methyl-2-oxobutanoic acid + H2O (R04441, EC 4.2.1.9). Catalysed by dihydroxy-acid dehydratase: AU37_17310, AU37_19145.
5) 3-Methyl-2-oxobutanoic acid <=> L-Valine. L-Valine + 2-Oxoglutarate <=> 3-Methyl-2-oxobutanoic acid + L-Glutamate (R01214, EC 2.6.1.42). Catalysed by branched-chain amino acid aminotransferase: AU37_19140.
6) New starting compound: 2-Oxobutanoate <=> (S)-2-Aceto-2-hydroxybutanoate. Pyruvate + 2-Oxobutanoate <=> (S)-2-Aceto-2-hydroxybutanoate + CO2 (R08648, EC 2.2.1.6). Catalysed by acetolactate synthase I/II/III large subunit: AU37_00580, AU37_18630, AU37_19130; acetolactate synthase I/III small subunit: ilvH, AU37_18625; acetolactate synthase II small subunit: ilvM.
7) (S)-2-Aceto-2-hydroxybutanoate <=> (R)-3-Hydroxy-3-methyl-2-oxopentanoate (R05069, EC 1.1.1.86). Catalysed by ketol-acid reductoisomerase: AU37_19170.
8) (R)-3-Hydroxy-3-methyl-2-oxopentanoate => (R)-2,3-Dihydroxy-3-methylpentanoate. (R)-2,3-Dihydroxy-3-methylpentanoate + NADP+ <=> (R)-3-Hydroxy-3-methyl-2-oxopentanoate + NADPH + H+ (R05068, EC 1.1.1.86). Catalysed by ketol-acid reductoisomerase: AU37_19170.
9) (R)-2,3-Dihydroxy-3-methylpentanoate <=> (S)-3-Methyl-2-oxopentanoic acid. (R)-2,3-Dihydroxy-3-methylpentanoate <=> (S)-3-Methyl-2-oxopentanoic acid + H2O (R05070, EC 4.2.1.9). Catalysed by dihydroxy-acid dehydratase: AU37_17310, AU37_19145.
10) (S)-3-Methyl-2-oxopentanoic acid <=> L-Isoleucine. L-Isoleucine + 2-Oxoglutarate <=> (S)-3-Methyl-2-oxopentanoic acid + L-Glutamate (R02199, EC 2.6.1.42). Catalysed by branched-chain amino acid aminotransferase: AU37_19140.

[Heme biosynthesis, plants and bacteria, glutamate => heme (module M00121, complete in this genome)]
1) L-Glutamate <=> L-Glutamyl-tRNA(Glu). tRNA(Glu) + L-Glutamate + ATP <=> L-Glutamyl-tRNA(Glu) + Diphosphate + AMP (R05578, EC 6.1.1.17). Catalysed by glutamyl-tRNA synthetase: gltX (AU37_12160).
2) L-Glutamyl-tRNA(Glu) <=> (S)-4-Amino-5-oxopentanoate. L-Glutamyl-tRNA(Glu) + NADPH + H+ <=> (S)-4-Amino-5-oxopentanoate + tRNA(Glu) + NADP+ (R04109, EC 1.2.1.70). Catalysed by glutamyl-tRNA reductase: hemA (AU37_06470).
3) (S)-4-Amino-5-oxopentanoate <=> 5-Aminolevulinate. 5-Aminolevulinate <=> (S)-4-Amino-5-oxopentanoate (R02272, EC 5.4.3.8). Catalysed by glutamate-1-semialdehyde 2,1-aminomutase: AU37_01030.
4) 5-Aminolevulinate <=> Porphobilinogen. 2 5-Aminolevulinate <=> Porphobilinogen + 2 H2O (R00036, EC 4.2.1.24). Catalysed by porphobilinogen synthase: AU37_01790.
5) Porphobilinogen <=> Hydroxymethylbilane. 4 Porphobilinogen + H2O <=> Hydroxymethylbilane + 4 Ammonia (R00084, EC 2.5.1.61). Catalysed by hydroxymethylbilane synthase: hemC (AU37_19310).
6) Hydroxymethylbilane <=> Uroporphyrinogen III. Hydroxymethylbilane <=> Uroporphyrinogen III + H2O (R03165, EC 4.2.1.75). Catalysed by uroporphyrinogen-III synthase: hemD (AU37_19305).
7) Uroporphyrinogen III <=> Coproporphyrinogen III. Uroporphyrinogen III <=> Coproporphyrinogen III + 4 CO2 (R03197, EC 4.1.1.37). Catalysed by uroporphyrinogen decarboxylase: hemE (AU37_20470).
8) Coproporphyrinogen III <=> Protoporphyrinogen IX. Coproporphyrinogen III + Oxygen <=> Protoporphyrinogen IX + 2 CO2 + 2 H2O (R03220, EC 1.3.3.3). Catalysed by coproporphyrinogen III oxidase: AU37_12350. Alternatively: Coproporphyrinogen III + 2 S-Adenosyl-L-methionine <=> Protoporphyrinogen IX + 2 CO2 + 2 L-Methionine + 2 5'-Deoxyadenosine (R06895, EC 1.3.98.3). Catalysed by oxygen-independent coproporphyrinogen III oxidase: AU37_19620, AU37_19655.
9) Protoporphyrinogen IX <=> Protoporphyrin. Protoporphyrinogen IX + 3 Quinone <=> Protoporphyrin + 3 Hydroquinone (R09489, EC 1.3.5.3). Catalysed by menaquinone-dependent protoporphyrinogen oxidase: hemG (AU37_19540).
10) Protoporphyrin <=> Heme. Protoporphyrin + Fe2+ <=> Heme + 2 H+ (R00310, EC 4.98.1.1). Catalysed by protoporphyrin/coproporphyrin ferrochelatase: AU37_02390.

[Histidine biosynthesis, PRPP => histidine (module M00026, complete in this genome)]
1) 5-Phospho-alpha-D-ribose 1-diphosphate <=> 1-(5-Phospho-D-ribosyl)-ATP. 1-(5-Phospho-D-ribosyl)-ATP + Diphosphate <=> ATP + 5-Phospho-alpha-D-ribose 1-diphosphate (R01071, EC 2.4.2.17). Catalysed by ATP phosphoribosyltransferase: hisG (AU37_10455).
2) 1-(5-Phospho-D-ribosyl)-ATP <=> Phosphoribosyl-AMP. 1-(5-Phospho-D-ribosyl)-ATP + H2O <=> Phosphoribosyl-AMP + Diphosphate (R04035, EC 3.6.1.31). Catalysed by phosphoribosyl-AMP cyclohydrolase / phosphoribosyl-ATP pyrophosphohydrolase: AU37_10490.
3) Phosphoribosyl-AMP <=> 5-(5-Phospho-D-ribosylaminoformimino)-1-(5-phosphoribosyl)-imidazole-4-carboxamide. Phosphoribosyl-AMP + H2O <=> 5-(5-Phospho-D-ribosylaminoformimino)-1-(5-phosphoribosyl)-imidazole-4-carboxamide (R04037, EC 3.5.4.19). Catalysed by phosphoribosyl-AMP cyclohydrolase / phosphoribosyl-ATP pyrophosphohydrolase: AU37_10490.
4) 5-(5-Phospho-D-ribosylaminoformimino)-1-(5-phosphoribosyl)-imidazole-4-carboxamide <=> N-(5'-Phospho-D-1'-ribulosylformimino)-5-amino-1-(5''-phospho-D-ribosyl)-4-imidazolecarboxamide (R04640, EC 5.3.1.16). Catalysed by phosphoribosylformimino-5-aminoimidazole carboxamide ribotide isomerase: AU37_10480.
5) N-(5'-Phospho-D-1'-ribulosylformimino)-5-amino-1-(5''-phospho-D-ribosyl)-4-imidazolecarboxamide <=> D-erythro-1-(Imidazol-4-yl)glycerol 3-phosphate. N-(5'-Phospho-D-1'-ribulosylformimino)-5-amino-1-(5''-phospho-D-ribosyl)-4-imidazolecarboxamide + L-Glutamine <=> D-erythro-1-(Imidazol-4-yl)glycerol 3-phosphate + 1-(5'-Phosphoribosyl)-5-amino-4-imidazolecarboxamide + L-Glutamate (R04558, EC 4.3.2.10). Catalysed by imidazole glycerol-phosphate synthase subunit HisF: AU37_10485; imidazole glycerol-phosphate synthase subunit HisH: hisH (AU37_10475).
6) D-erythro-1-(Imidazol-4-yl)glycerol 3-phosphate <=> 3-(Imidazol-4-yl)-2-oxopropyl phosphate. D-erythro-1-(Imidazol-4-yl)glycerol 3-phosphate <=> 3-(Imidazol-4-yl)-2-oxopropyl phosphate + H2O (R03457, EC 4.2.1.19). Catalysed by imidazoleglycerol-phosphate dehydratase / histidinol-phosphatase: AU37_10470.
7) 3-(Imidazol-4-yl)-2-oxopropyl phosphate <=> L-Histidinol phosphate. L-Histidinol phosphate + 2-Oxoglutarate <=> 3-(Imidazol-4-yl)-2-oxopropyl phosphate + L-Glutamate (R03243, EC 2.6.1.9). Catalysed by histidinol-phosphate aminotransferase: AU37_10465.
8) L-Histidinol phosphate <=> L-Histidinol. L-Histidinol phosphate + H2O <=> L-Histidinol + Orthophosphate (R03013, EC 3.1.3.15). Catalysed by imidazoleglycerol-phosphate dehydratase / histidinol-phosphatase: AU37_10470.
9) L-Histidinol <=> L-Histidinal. L-Histidinol + NAD+ <=> L-Histidinal + NADH + H+ (R03012, EC 1.1.1.23). Catalysed by histidinol dehydrogenase: hisD (AU37_10460).
10) L-Histidinal <=> L-Histidine. L-Histidinal + H2O + NAD+ <=> L-Histidine + NADH + H+ (R01163, EC 1.1.1.23). Catalysed by histidinol dehydrogenase: hisD.

[KDO2-lipid A biosynthesis, Raetz pathway, LpxL-LpxM type (module M00060, complete in this genome)]
1) UDP-N-acetyl-alpha-D-glucosamine <=> UDP-3-O-(3-hydroxytetradecanoyl)-N-acetylglucosamine. (3R)-3-Hydroxytetradecanoyl-[acyl-carrier protein] + UDP-N-acetyl-alpha-D-glucosamine <=> Acyl-carrier protein + UDP-3-O-(3-hydroxytetradecanoyl)-N-acetylglucosamine (R04567, EC 2.3.1.129). Catalysed by UDP-N-acetylglucosamine acyltransferase: AU37_01165.
2) UDP-3-O-(3-hydroxytetradecanoyl)-N-acetylglucosamine <=> UDP-3-O-(3-hydroxytetradecanoyl)-D-glucosamine. UDP-3-O-(3-hydroxytetradecanoyl)-N-acetylglucosamine + H2O <=> UDP-3-O-(3-hydroxytetradecanoyl)-D-glucosamine + Acetate (R04587, EC 3.5.1.108). Catalysed by UDP-3-O-[3-hydroxymyristoyl] N-acetylglucosamine deacetylase: lpxC (AU37_00670).
3) UDP-3-O-(3-hydroxytetradecanoyl)-D-glucosamine <=> UDP-2,3-bis(3-hydroxytetradecanoyl)glucosamine. UDP-3-O-(3-hydroxytetradecanoyl)-D-glucosamine + (3R)-3-Hydroxytetradecanoyl-[acyl-carrier protein] <=> UDP-2,3-bis(3-hydroxytetradecanoyl)glucosamine + Acyl-carrier protein (R04550, EC 2.3.1.191). Catalysed by UDP-3-O-[3-hydroxymyristoyl] glucosamine N-acyltransferase: lpxD (AU37_01155).
4) UDP-2,3-bis(3-hydroxytetradecanoyl)glucosamine <=> Lipid X. UDP-2,3-bis(3-hydroxytetradecanoyl)glucosamine + H2O <=> UMP + Lipid X (R04549, EC 3.6.1.54). Catalysed by UDP-2,3-diacylglucosamine hydrolase: AU37_02625.
5) UDP-2,3-bis(3-hydroxytetradecanoyl)glucosamine + Lipid X <=> Lipid A disaccharide. UDP-2,3-bis(3-hydroxytetradecanoyl)glucosamine + Lipid X <=> UDP + Lipid A disaccharide (R04606, EC 2.4.1.182). Catalysed by lipid-A-disaccharide synthase: lpxB (AU37_01170).
6) Lipid A disaccharide <=> 2,3,2'3'-Tetrakis(3-hydroxytetradecanoyl)-D-glucosaminyl-1,6-beta-D-glucosamine 1,4'-bisphosphate. ATP + Lipid A disaccharide <=> ADP + 2,3,2'3'-Tetrakis(3-hydroxytetradecanoyl)-D-glucosaminyl-1,6-beta-D-glucosamine 1,4'-bisphosphate (R04657, EC 2.7.1.130). Catalysed by tetraacyldisaccharide 4'-kinase: lpxK (AU37_04600).
7) 2,3,2'3'-Tetrakis(3-hydroxytetradecanoyl)-D-glucosaminyl-1,6-beta-D-glucosamine 1,4'-bisphosphate <=> 3-Deoxy-D-manno-octulosonyl-lipid IV(A). 2,3,2'3'-Tetrakis(3-hydroxytetradecanoyl)-D-glucosaminyl-1,6-beta-D-glucosamine 1,4'-bisphosphate + CMP-3-deoxy-D-manno-octulosonate <=> 3-Deoxy-D-manno-octulosonyl-lipid IV(A) + CMP (R04658, EC 2.4.99.12). Catalysed by 3-deoxy-D-manno-octulosonic-acid transferase: AU37_18300.
8) 3-Deoxy-D-manno-octulosonyl-lipid IV(A) <=> KDO2-lipid IVA. 3-Deoxy-D-manno-octulosonyl-lipid IV(A) + CMP-3-deoxy-D-manno-octulosonate <=> KDO2-lipid IVA + CMP (R05074, EC 2.4.99.13). Catalysed by 3-deoxy-D-manno-octulosonic-acid transferase: AU37_18300.
9) KDO2-lipid IVA <=> Lauroyl-KDO2-lipid IV(A). Dodecanoyl-[acyl-carrier protein] + KDO2-lipid IVA <=> Lauroyl-KDO2-lipid IV(A) + Acyl-carrier protein (R05146, EC 2.3.1.241). Catalysed by Kdo2-lipid IVA lauroyltransferase/acyltransferase: AU37_09800.
10) Lauroyl-KDO2-lipid IV(A) <=> KDO2-lipid A. Tetradecanoyl-[acp] + Lauroyl-KDO2-lipid IV(A) <=> KDO2-lipid A + Acyl-carrier protein (R05075, EC 2.3.1.243). Catalysed by lauroyl-Kdo2-lipid IVA myristoyltransferase: AU37_05755.

[Glycolysis (Embden-Meyerhof pathway), glucose => pyruvate (module M00001, complete in this genome)]
1) alpha-D-Glucose <=> alpha-D-Glucose 6-phosphate. ATP + alpha-D-Glucose <=> ADP + alpha-D-Glucose 6-phosphate (R01786, EC 2.7.1.2). Catalysed by glucokinase: glk (AU37_12105).
2) alpha-D-Glucose 6-phosphate <=> D-Fructose 6-phosphate. Reaction R13199 (pgi), as in step 9 of module M00004.
3) D-Fructose 6-phosphate <=> D-Fructose 1,6-bisphosphate. ATP + D-Fructose 6-phosphate <=> ADP + D-Fructose 1,6-bisphosphate (R00756, EC 2.7.1.11). Catalysed by 6-phosphofructokinase 1: AU37_19930; 6-phosphofructokinase 2: AU37_08895.
4) D-Fructose 1,6-bisphosphate <=> Glycerone phosphate + D-Glyceraldehyde 3-phosphate (R01068, EC 4.1.2.13). Catalysed by fructose-bisphosphate aldolase, class II: AU37_14805; fructose-bisphosphate aldolase, class I: AU37_10795.
5) Glycerone phosphate <=> D-Glyceraldehyde 3-phosphate. D-Glyceraldehyde 3-phosphate <=> Glycerone phosphate (R01015, EC 5.3.1.1). Catalysed by triosephosphate isomerase (TIM): AU37_20025.
6) D-Glyceraldehyde 3-phosphate <=> 3-Phospho-D-glyceroyl phosphate. D-Glyceraldehyde 3-phosphate + Orthophosphate + NAD+ <=> 3-Phospho-D-glyceroyl phosphate + NADH + H+ (R01061, EC 1.2.1.12). Catalysed by glyceraldehyde 3-phosphate dehydrogenase (phosphorylating): AU37_09130.
7) 3-Phospho-D-glyceroyl phosphate <=> 3-Phospho-D-glycerate. ATP + 3-Phospho-D-glycerate <=> ADP + 3-Phospho-D-glyceroyl phosphate (R01512, EC 2.7.2.3). Catalysed by phosphoglycerate kinase: AU37_14810.
8) 3-Phospho-D-glycerate <=> 2-Phospho-D-glycerate. 2-Phospho-D-glycerate <=> 3-Phospho-D-glycerate (R01518, EC 5.4.2.11, 5.4.2.12). Catalysed by 2,3-bisphosphoglycerate-dependent phosphoglycerate mutase: gpmA (AU37_03720); 2,3-bisphosphoglycerate-independent phosphoglycerate mutase: AU37_18200; 2,3-bisphosphoglycerate-dependent phosphoglycerate mutase: AU37_22425.
9) 2-Phospho-D-glycerate <=> Phosphoenolpyruvate. 2-Phospho-D-glycerate <=> Phosphoenolpyruvate + H2O (R00658, EC 4.2.1.11). Catalysed by enolase 1/2/3: eno (AU37_14185).
10) Phosphoenolpyruvate <=> Pyruvate. ATP + Pyruvate <=> ADP + Phosphoenolpyruvate (R00200, EC 2.7.1.40). Catalysed by pyruvate kinase: AU37_05760, AU37_08640.

[Lysine biosynthesis, succinyl-DAP pathway, aspartate => lysine (module M00016, complete in this genome)]
1) L-Aspartate <=> 4-Phospho-L-aspartate. ATP + L-Aspartate <=> ADP + 4-Phospho-L-aspartate (R00480, EC 2.7.2.4). Catalysed by aspartate kinase: AU37_20645; bifunctional aspartokinase / homoserine dehydrogenase 1: thrA (AU37_22500); bifunctional aspartokinase / homoserine dehydrogenase 2: metL (AU37_20125).
2) 4-Phospho-L-aspartate <=> L-Aspartate 4-semialdehyde. L-Aspartate 4-semialdehyde + Orthophosphate + NADP+ <=> 4-Phospho-L-aspartate + NADPH + H+ (R02291, EC 1.2.1.11). Catalysed by aspartate-semialdehyde dehydrogenase: AU37_17350.
3) L-Aspartate 4-semialdehyde <=> (2S,4S)-4-Hydroxy-2,3,4,5-tetrahydrodipicolinate. L-Aspartate 4-semialdehyde + Pyruvate <=> (2S,4S)-4-Hydroxy-2,3,4,5-tetrahydrodipicolinate + H2O (R10147, EC 4.3.3.7). Catalysed by 4-hydroxy-tetrahydrodipicolinate synthase: AU37_12530.
4) (2S,4S)-4-Hydroxy-2,3,4,5-tetrahydrodipicolinate <=> 2,3,4,5-Tetrahydrodipicolinate. 2,3,4,5-Tetrahydrodipicolinate + NAD+ + H2O <=> (2S,4S)-4-Hydroxy-2,3,4,5-tetrahydrodipicolinate + NADH + H+ (R04198, EC 1.17.1.8). Catalysed by 4-hydroxy-tetrahydrodipicolinate reductase: AU37_00320. Alternatively: 2,3,4,5-Tetrahydrodipicolinate + NADP+ + H2O <=> (2S,4S)-4-Hydroxy-2,3,4,5-tetrahydrodipicolinate + NADPH + H+ (R04199, EC 1.17.1.8). Catalysed by 4-hydroxy-tetrahydrodipicolinate reductase: AU37_00320.
5) 2,3,4,5-Tetrahydrodipicolinate <=> N-Succinyl-2-L-amino-6-oxoheptanedioate. Succinyl-CoA + 2,3,4,5-Tetrahydrodipicolinate + H2O <=> CoA + N-Succinyl-2-L-amino-6-oxoheptanedioate (R04365, EC 2.3.1.117). Catalysed by 2,3,4,5-tetrahydropyridine-2,6-dicarboxylate N-succinyltransferase: dapD (AU37_01090).
6) N-Succinyl-2-L-amino-6-oxoheptanedioate <=> N-Succinyl-LL-2,6-diaminoheptanedioate. N-Succinyl-LL-2,6-diaminoheptanedioate + 2-Oxoglutarate <=> N-Succinyl-2-L-amino-6-oxoheptanedioate + L-Glutamate (R04475, EC 2.6.1.17). Catalysed by acetylornithine/N-succinyldiaminopimelate aminotransferase: argD (AU37_17005).
7) N-Succinyl-LL-2,6-diaminoheptanedioate <=> LL-2,6-Diaminoheptanedioate. N-Succinyl-LL-2,6-diaminoheptanedioate + H2O <=> Succinate + LL-2,6-Diaminoheptanedioate (R02734, EC 3.5.1.18). Catalysed by succinyl-diaminopimelate desuccinylase: AU37_12500.
8) LL-2,6-Diaminoheptanedioate <=> meso-2,6-Diaminoheptanedioate (R02735, EC 5.1.1.7). Catalysed by diaminopimelate epimerase: dapF (AU37_19340).
9) meso-2,6-Diaminoheptanedioate <=> L-Lysine. meso-2,6-Diaminoheptanedioate <=> L-Lysine + CO2 (R00451, EC 4.1.1.20). Catalysed by diaminopimelate decarboxylase: AU37_14520.

[Methionine biosynthesis, aspartate => homoserine => methionine (module M00017, complete in this genome)]
1) L-Aspartate <=> 4-Phospho-L-aspartate. Reaction R00480 (AU37_20645, thrA, metL), as in step 1 of module M00016.
2) 4-Phospho-L-aspartate <=> L-Aspartate 4-semialdehyde. Reaction R02291 (AU37_17350), as in step 2 of module M00016.
3) L-Aspartate 4-semialdehyde <=> L-Homoserine. L-Homoserine + NAD+ <=> L-Aspartate 4-semialdehyde + NADH + H+ (R01773, EC 1.1.1.3). Catalysed by bifunctional aspartokinase / homoserine dehydrogenase 1: thrA; bifunctional aspartokinase / homoserine dehydrogenase 2: metL. Alternatively: L-Homoserine + NADP+ <=> L-Aspartate 4-semialdehyde + NADPH + H+ (R01775, EC 1.1.1.3). Catalysed by bifunctional aspartokinase / homoserine dehydrogenase 1: thrA; bifunctional aspartokinase / homoserine dehydrogenase 2: metL.
4) L-Homoserine <=> O-Succinyl-L-homoserine. Succinyl-CoA + L-Homoserine <=> CoA + O-Succinyl-L-homoserine (R01777, EC 2.3.1.46). Catalysed by homoserine O-succinyltransferase/O-acetyltransferase: AU37_20545.
5) O-Succinyl-L-homoserine <=> L-Cystathionine. O-Succinyl-L-homoserine + L-Cysteine <=> L-Cystathionine + Succinate (R03260, EC 2.5.1.48). Catalysed by cystathionine gamma-synthase: AU37_20120.
6) From the product of step 3: L-Homoserine <=> O-Phospho-L-homoserine. ATP + L-Homoserine <=> ADP + O-Phospho-L-homoserine (R01771, EC 2.7.1.39). Catalysed by homoserine kinase: AU37_22505.
7) O-Phospho-L-homoserine <=> L-Cystathionine. Reaction R13363. No gene is listed for this step.
8) L-Cystathionine <=> L-Homocysteine. L-Cystathionine + H2O <=> L-Homocysteine + Ammonia + Pyruvate (R01286, EC 4.4.1.13). Catalysed by cysteine-S-conjugate beta-lyase: AU37_15280; cysteine-S-conjugate beta-lyase: AU37_07735.
9) L-Homocysteine <=> L-Methionine. 5-Methyltetrahydrofolate + L-Homocysteine <=> Tetrahydrofolate + L-Methionine (R00946, EC 2.1.1.13). Catalysed by 5-methyltetrahydrofolate--homocysteine methyltransferase: metH (AU37_20575). Alternatively: 5-Methyltetrahydropteroyltri-L-glutamate + L-Homocysteine <=> Tetrahydropteroyltri-L-glutamate + L-Methionine (R04405, EC 2.1.1.14). Catalysed by 5-methyltetrahydropteroyltriglutamate--homocysteine methyltransferase: AU37_19430.

[Cobalamin biosynthesis, cobyrinate a,c-diamide => cobalamin (module M00122, complete in this genome)]
1) Cob(II)yrinate a,c diamide <=> Adenosyl cobyrinate a,c diamide. 2 ATP + 2 Cob(II)yrinate a,c diamide + [Reduced NADPH---hemoprotein reductase] <=> 2 Triphosphate + 2 Adenosyl cobyrinate a,c diamide + [Oxidized NADPH---hemoprotein reductase] (R12184, EC 2.5.1.17). Catalysed by cob(I)alamin adenosyltransferase: AU37_06760.
2) Adenosyl cobyrinate a,c diamide <=> Adenosyl cobyrinate hexaamide. Adenosyl cobyrinate a,c diamide + 4 L-Glutamine + 4 ATP + 4 H2O <=> Adenosyl cobyrinate hexaamide + 4 L-Glutamate + 4 Orthophosphate + 4 ADP (R05225, EC 6.3.5.10). Catalysed by adenosylcobyric acid synthase: AU37_10190.
3) Adenosyl cobyrinate hexaamide <=> Adenosyl cobinamide. ATP + Adenosyl cobyrinate hexaamide + (R)-1-Aminopropan-2-ol <=> ADP + Orthophosphate + Adenosyl cobinamide (R07302, EC 6.3.1.10). Catalysed by adenosylcobinamide-phosphate synthase: AU37_10265.
4) Adenosyl cobinamide <=> Adenosyl cobinamide phosphate. Adenosyl cobinamide + ATP <=> Adenosyl cobinamide phosphate + ADP (R05221, EC 2.7.1.156). Catalysed by adenosylcobinamide kinase / adenosylcobinamide-phosphate guanylyltransferase: cobU (AU37_10185). Alternatively: Adenosyl cobinamide + GTP <=> Adenosyl cobinamide phosphate + GDP (R06558, EC 2.7.1.156). Catalysed by adenosylcobinamide kinase / adenosylcobinamide-phosphate guanylyltransferase: cobU.
Alternative to steps 3-4: Adenosyl cobyrinate hexaamide <=> Adenosyl cobinamide phosphate. Adenosyl cobyrinate hexaamide + D-1-Aminopropan-2-ol O-phosphate + ATP <=> Adenosyl cobinamide phosphate + ADP + Orthophosphate (R06529, EC 6.3.1.10). Catalysed by adenosylcobinamide-phosphate synthase: AU37_10265.
5) Adenosyl cobinamide phosphate <=> Adenosine-GDP-cobinamide. Adenosyl cobinamide phosphate + GTP <=> Adenosine-GDP-cobinamide + Diphosphate (R05222, EC 2.7.7.62). Catalysed by adenosylcobinamide kinase / adenosylcobinamide-phosphate guanylyltransferase: cobU.
6) New starting compound: Dimethylbenzimidazole <=> N1-(5-Phospho-alpha-D-ribosyl)-5,6-dimethylbenzimidazole. Nicotinate D-ribonucleotide + Dimethylbenzimidazole <=> Nicotinate + N1-(5-Phospho-alpha-D-ribosyl)-5,6-dimethylbenzimidazole + H+ (R04148, EC 2.4.2.21). Catalysed by nicotinate-nucleotide--dimethylbenzimidazole phosphoribosyltransferase: cobT (AU37_10175).
7) N1-(5-Phospho-alpha-D-ribosyl)-5,6-dimethylbenzimidazole <=> alpha-Ribazole. N1-(5-Phospho-alpha-D-ribosyl)-5,6-dimethylbenzimidazole + H2O <=> alpha-Ribazole + Orthophosphate (R04594, EC 3.1.3.73). Catalysed by alpha-ribazole phosphatase: AU37_03130.
8) Adenosine-GDP-cobinamide + alpha-Ribazole <=> Cobamide coenzyme. Cobamide coenzyme + GMP <=> Adenosine-GDP-cobinamide + alpha-Ribazole (R05223, EC 2.7.8.26). Catalysed by adenosylcobinamide-GDP ribazoletransferase: cobS (AU37_10180).

[Pimeloyl-ACP biosynthesis, BioC-BioH pathway, malonyl-ACP => pimeloyl-ACP (module M00572, complete in this genome)]
1) Malonyl-[acyl-carrier protein] <=> Malonyl-[acp] methyl ester. S-Adenosyl-L-methionine + Malonyl-[acyl-carrier protein] <=> S-Adenosyl-L-homocysteine + Malonyl-[acp] methyl ester (R09543, EC 2.1.1.197). Catalysed by malonyl-CoA O-methyltransferase: AU37_03840.
2) Malonyl-[acp] methyl ester <=> 3-Ketoglutaryl-[acp] methyl ester. Malonyl-[acp] methyl ester + Malonyl-[acyl-carrier protein] <=> 3-Ketoglutaryl-[acp] methyl ester + CO2 + Acyl-carrier protein (R10115, EC 2.3.1.179, 2.3.1.41). Catalysed by 3-oxoacyl-[acyl-carrier-protein] synthase I: AU37_11955; 3-oxoacyl-[acyl-carrier-protein] synthase II: AU37_09590.
3) 3-Ketoglutaryl-[acp] methyl ester <=> 3-Hydroxyglutaryl-[acp] methyl ester. 3-Ketoglutaryl-[acp] methyl ester + NADPH + H+ <=> 3-Hydroxyglutaryl-[acp] methyl ester + NADP+ (R10116, EC 1.1.1.100). Catalysed by 3-oxoacyl-[acyl-carrier protein] reductase: fabG.
4) 3-Hydroxyglutaryl-[acp] methyl ester <=> Enoylglutaryl-[acp] methyl ester. 3-Hydroxyglutaryl-[acp] methyl ester <=> Enoylglutaryl-[acp] methyl ester + H2O (R10117, EC 4.2.1.59). Catalysed by 3-hydroxyacyl-[acyl-carrier-protein] dehydratase: AU37_01160.
5) Enoylglutaryl-[acp] methyl ester <=> Glutaryl-[acp] methyl ester. Enoylglutaryl-[acp] methyl ester + NADPH + H+ <=> Glutaryl-[acp] methyl ester + NADP+ (R10118, EC 1.3.1.10). Catalysed by enoyl-[acyl-carrier protein] reductase I: AU37_06865.
6) Glutaryl-[acp] methyl ester <=> 3-Ketopimeloyl-[acp] methyl ester. Glutaryl-[acp] methyl ester + Malonyl-[acyl-carrier protein] <=> 3-Ketopimeloyl-[acp] methyl ester + CO2 + Acyl-carrier protein (R10119, EC 2.3.1.179, 2.3.1.41). Catalysed by 3-oxoacyl-[acyl-carrier-protein] synthase I: AU37_11955; 3-oxoacyl-[acyl-carrier-protein] synthase II: AU37_09590.
7) 3-Ketopimeloyl-[acp] methyl ester <=> 3-Hydroxypimeloyl-[acp] methyl ester. 3-Ketopimeloyl-[acp] methyl ester + NADPH + H+ <=> 3-Hydroxypimeloyl-[acp] methyl ester + NADP+ (R10120, EC 1.1.1.100). Catalysed by 3-oxoacyl-[acyl-carrier protein] reductase: fabG.
8) 3-Hydroxypimeloyl-[acp] methyl ester <=> Enoylpimeloyl-[acp] methyl ester. 3-Hydroxypimeloyl-[acp] methyl ester <=> Enoylpimeloyl-[acp] methyl ester + H2O (R10121, EC 4.2.1.59). Catalysed by 3-hydroxyacyl-[acyl-carrier-protein] dehydratase: AU37_01160.
9) Enoylpimeloyl-[acp] methyl ester <=> Pimeloyl-[acyl-carrier protein] methyl ester. Enoylpimeloyl-[acp] methyl ester + NADPH + H+ <=> Pimeloyl-[acyl-carrier protein] methyl ester + NADP+ (R10122, EC 1.3.1.10). Catalysed by enoyl-[acyl-carrier protein] reductase I: AU37_06865.
10) Pimeloyl-[acyl-carrier protein] methyl ester <=> Pimeloyl-[acyl-carrier protein]. Pimeloyl-[acyl-carrier protein] methyl ester + H2O <=> Pimeloyl-[acyl-carrier protein] + Methanol (R09725, EC 3.1.1.85). Catalysed by pimeloyl-[acyl-carrier protein] methyl ester esterase: AU37_17205.

[Riboflavin biosynthesis, plants and bacteria, GTP => riboflavin/FMN/FAD (module M00125, complete in this genome)]
1) GTP <=> 2,5-Diamino-6-(5-phospho-D-ribosylamino)pyrimidin-4(3H)-one. GTP + 4 H2O <=> Formate + 2,5-Diamino-6-(5-phospho-D-ribosylamino)pyrimidin-4(3H)-one + 2 Orthophosphate (R00425, EC 3.5.4.25). Catalysed by GTP cyclohydrolase II: ribA (AU37_06805).
